Phosphate and sulfur in an organism or community that the file does not name
Subsystem of lane121s003954_shovill (franciscozorrilla/soil_auxo), a genome-scale metabolic model of an organism or community that the file does not name. It holds 3 reactions and 2 genes.
The model file names no subsystems; reactions are grouped by the subsystem or pathway that their identifiers have in BiGG, VMH, KEGG or MetaCyc, so a group may be only a fragment of its pathway.

1. FMN dependent monooxygenase  hexanesulfonate
   Flavin mononucleotide reduced C17H21N4O9P + Hexanesulfonate + O2 → FMN C17H19N4O9P + H2O + H+ + Hexanal + Sulfite  (cytosol)

2. Sulfite reductase  NADPH2, EC 1.8.1.2
   3 H2O + Hydrogen sulfide + 3 Nicotinamide adenine dinucleotide phosphate ⇌ 5 H+ + 3 Nicotinamide adenine dinucleotide phosphate - reduced + Sulfite  (cytosol)
   Genes: contig00008_137 or contig00008_138

3. FMN dependent monooxygenase  taurine
   Flavin mononucleotide reduced C17H21N4O9P + O2 + Taurine → Aminoacetaldehyde C2H5NO + FMN C17H19N4O9P + H2O + H+ + Sulfite  (cytosol)